One subsystem of SRR9220546.asm1 (Gibbons-Lab/2021_microbiome_course_data), a genome-scale metabolic model of an organism or community that the file does not name: 3 reactions and 4 genes.
The model file names no subsystems; reactions are grouped by the subsystem or pathway that their identifiers have in BiGG, VMH, KEGG or MetaCyc, so a group may be only a fragment of its pathway.

1. Acid phosphatase (FMN), EC 3.1.3.102, 3.1.3.2
   FMN C17H19N4O9P + H2O → Phosphate + Riboflavin C17H20N4O6  (cytosol)
   Genes: k141_151_3 or k141_178_78 or k141_76_15

2. GTP cyclohydrolase II
   GTP + 3 H2O → 2 5 Diamino 6 hydroxy 4 5 phosphoribosylamino pyrimidine + Formate + 2 H+ + Diphosphate  (cytosol)

3. Diaminohydroxyphosphoribosylaminopyrimidine deaminase
   2 5 Diamino 6 hydroxy 4 5 phosphoribosylamino pyrimidine + H2O + H+ → 5-Amino-6-(5'-phosphoribosylamino)uracil + Ammonium  (cytosol)
   Genes: k141_88_44

Genes: k141_151_3, k141_178_78, k141_76_15, k141_88_44

Subsystem: Riboflavin metabolism